# Cardiolipin Biosynthesis CL(13:0/18:0/i-21:0/i-24:0) (SMP0195585)

Organism: Homo sapiens
Category: Metabolite Pathway / Metabolic

## Reactions among these elements
1. Dihydroxyacetone phosphate + NADH => Glycerol 3-phosphate + NAD; enzyme: Glycerol-3-phosphate dehydrogenase [NAD(+)], cytoplasmic (GPD1)

## Proteins
Glycerol-3-phosphate dehydrogenase [NAD(+)], cytoplasmic (GPD1, P21695); 1-Acyl-sn-glycerol-3-phosphate acyltransferase epsilon (AGPAT5, Q9NUQ2); Phosphatidate cytidylyltransferase 2 (CDS2, O95674); CDP-diacylglycerol--glycerol-3-phosphate 3-phosphatidyltransferase, mitochondrial (PGS1, Q32NB8); Phosphatidylglycerophosphatase and protein-tyrosine phosphatase 1 (PTPMT1, Q8WUK0); Cardiolipin synthase (CRLS1, Q9UJA2); Glycerol-3-phosphate acyltransferase

## Genes in the diagram
GPAM

## Metabolites
CDP-DG(i-21:0/i-24:0); Coenzyme A; Cytidine monophosphate; Cytidine triphosphate; Dihydroxyacetone phosphate; Glycerol 3-phosphate; Hydrogen Ion; NAD; NADH; PG(16:0/16:0); Phosphate; Pyrophosphate; Stearoyl-CoA; Tridecanoyl-CoA; Water

## Description
Cardiolipin (CL) is an important component of the inner mitochondrial membrane where it constitutes about 20% of the total lipid composition. It is essential for the optimal function of numerous enzymes that are involved in mitochondrial energy metabolism (Wikipedia). Cardiolipin biosynthesis occurs mainly in the mitochondria, but there also exists an alternative synthesis route for CDP-diacylglycerol that takes place in the endoplasmic reticulum. This second route may supplement this pathway. All membrane-localized enzymes are coloured dark green in the image. First, dihydroxyacetone phosphate (or glycerone phosphate) from glycolysis is used by the cytosolic enzyme glycerol-3-phosphate dehydrogenase [NAD(+)] to synthesize sn-glycerol 3-phosphate. Second, the mitochondrial outer membrane enzyme glycerol-3-phosphate acyltransferase esterifies an acyl-group to the sn-1 position of sn-glycerol 3-phosphate to form 1-acyl-sn-glycerol 3-phosphate (lysophosphatidic acid or LPA). Third, the enzyme 1-acyl-sn-glycerol-3-phosphate acyltransferase converts LPA into phosphatidic acid (PA or 1,2-diacyl-sn-glycerol 3-phosphate) by esterifying an acyl-group to the sn-2 position of the glycerol backbone. PA is then transferred to the inner mitochondrial membrane to continue cardiolipin synthesis. Fourth, magnesium-dependent phosphatidate cytidylyltransferase catalyzes the conversion of PA into CDP-diacylglycerol. Fifth, CDP-diacylglycerol--glycerol-3-phosphate 3-phosphatidyltransferase synthesizes phosphatidylglycerophosphate (PGP). Sixth, phosphatidylglycerophosphatase and protein-tyrosine phosphatase dephosphorylates PGP to form phosphatidylglycerol (PG). Last, cardiolipin synthase catalyzes the synthesis of cardiolipin by transferring a phosphatidyl group from a second CDP-diacylglycerol to PG. It requires a divalent metal cation cofactor.

## References
PMID 16678169, PMID 21173190, PMID 22409430, PMID 18238778, PMID 24549054, PMID 7772607, PMID 14702039, PMID 17974005